AGORA2 Tyzzerella nov ERR171258: Glutamate metabolism
Organism: Tyzzerella nov ERR171258
5 reactions and 9 genes.

1. glutamate racemase, EC 5.1.1.3
   D-Glutamate ⇌ L-glutamate  (cytosol)
   Genes: ERR171258.contigs.RAST.CDS.370
   MetaNetX MNXR31606

2. Glutamine Synthetase, EC 6.3.1.2
   ATP + L-glutamate + Ammonium → ADP + L-glutamine + H+ + phosphate  (cytosol)
   Genes: (ERR171258.contigs.RAST.CDS.1097 or ERR171258.contigs.RAST.CDS.1753) or ERR171258.contigs.RAST.CDS.1211
   Rhea 16172; KEGG R00253; MetaNetX MNXR100024

3. glutaminase, EC 1.4.1.13, 1.4.7.1, 3.5.1.2, 3.5.1.38, 4.3.3.6, 6.3.4.2, 6.3.5.2, 6.3.5.4, 6.3.5.5
   L-glutamine + H2O → L-glutamate + Ammonium  (cytosol)
   Genes: ERR171258.contigs.RAST.CDS.1008
   Rhea 15892; KEGG R00256; MetaNetX MNXR100030

4. glutamate dehydrogenase (NADP), EC 1.4.1.4
   L-glutamate + H2O + NADP+ ⇌ 2-Oxoglutarate + H+ + NADPH + Ammonium  (cytosol)
   Genes: ERR171258.contigs.RAST.CDS.2491
   MetaNetX MNXR82980

5. L-Glutamate:NADP+ oxidoreductase (transaminating), EC 1.4.1.13
   2 L-glutamate + NADP+ ⇌ 2-Oxoglutarate + L-glutamine + H+ + NADPH  (cytosol)
   Genes: (ERR171258.contigs.RAST.CDS.1750 or ERR171258.contigs.RAST.CDS.1393 or ERR171258.contigs.RAST.CDS.2318) and unknown gene
   MetaNetX MNXR31609